One subsystem of Path2Models BMID000000141136, a genome-scale metabolic model of Methanococcus maripaludis X1: 10 reactions and 18 genes.
The model assigns no subsystems; reactions are grouped by the KEGG pathway of their KEGG reaction, so a group may be only a fragment of its pathway. Arrows are two-way because the pipeline did not curate directions.

- H(+) + L-glutamine zwitterion + ADP + phosphate <-> NH4(+) + ATP + L-glutamate in the intracellular. L-Glutamate:ammonia ligase (ADP-forming) (EC 6.3.1.2), encoded by glnA [GYY_06860] or MetaCyc_GH1C_1364_MONOMER.
- H(+) + NADH(2-) + 2-oxoglutarate + L-glutamine zwitterion <-> NAD(+) + 2 L-glutamate in the intracellular. L-glutamate:NAD+ oxidoreductase (transaminating) (EC 1.4.1.14), encoded by GYY_RS06050 [GYY_06195] or asnB [GYY_05310] or MetaCyc_GH1C_76_MONOMER or MetaCyc_GH1C_87_MONOMER or MetaCyc_GH1C_88_MONOMER.
- H(+) + 2-oxoglutarate + L-glutamine zwitterion + NADPH <-> NADP(+) + 2 L-glutamate in the intracellular. L-Glutamate:NADP+ oxidoreductase (transaminating) (EC 1.4.1.13), encoded by GYY_RS06050 [GYY_06195] or asnB [GYY_05310] or MetaCyc_GH1C_76_MONOMER or MetaCyc_GH1C_87_MONOMER or MetaCyc_GH1C_88_MONOMER.
- H2O + NAD(+) + L-glutamate <-> H(+) + NADH(2-) + NH4(+) + 2-oxoglutarate in the intracellular. L-glutamate:NAD+ oxidoreductase (deaminating) (EC 1.4.1.2, 1.4.1.3, 1.4.1.4), encoded by GYY_RS06050 [GYY_06195].
- H2O + NADP(+) + L-glutamate <-> H(+) + NH4(+) + 2-oxoglutarate + NADPH in the intracellular. L-Glutamate:NADP+ oxidoreductase (deaminating) (EC 1.4.1.13, 1.4.1.2, 1.4.1.3, 1.4.1.4), encoded by GYY_RS06050 [GYY_06195] or MetaCyc_GH1C_76_MONOMER or MetaCyc_GH1C_87_MONOMER or MetaCyc_GH1C_88_MONOMER.
- 2 H(+) + 2 reduced ferredoxin + 2-oxoglutarate + L-glutamine zwitterion <-> 2 oxidized ferredoxin + 2 L-glutamate in the intracellular. L-glutamate:ferredoxin oxidoreductase (transaminating) (EC 1.4.7.1), encoded by MetaCyc_GH1C_76_MONOMER or MetaCyc_GH1C_87_MONOMER or MetaCyc_GH1C_88_MONOMER.
- 8 H(+) + 8 reduced ferredoxin + 16 H2O + 16 ATP + dinitrogen <-> 2 NH4(+) + 8 oxidized ferredoxin + 16 ADP + 16 phosphate + H2 in the intracellular. reduced ferredoxin:dinitrogen oxidoreductase (ATP-hydrolysing) (EC 1.18.6.1), encoded by nifH [GYY_00750] or nifH [GYY_04960] or GYY_RS04875 [GYY_04975] or GYY_RS04880 [GYY_04980] or GYY_RS04890 [GYY_04990] or MetaCyc_GH1C_996_MONOMER or MetaCyc_GH1C_997_MONOMER or MetaCyc_GH1C_999_MONOMER.
- H2O + ATP + 6 a reduced flavodoxin + dinitrogen <-> 2 NH4(+) + 6 an oxidized flavodoxin + ADP + phosphate in the intracellular. Reduced flavodoxin:dinitrogen oxidoreductase (ATP-hydrolysing) (EC 1.19.6.1), encoded by nifH [GYY_00750] or nifH [GYY_04960] or GYY_RS04875 [GYY_04975] or GYY_RS04880 [GYY_04980] or GYY_RS04890 [GYY_04990].
- 3 H(+) + carbamoyl phosphate(2-) + 2 ADP + phosphate <-> CO(2) + NH4(+) + H2O + 2 ATP in the intracellular. Carbon-dioxide:ammonia ligase (ADP-forming,carbamate-phosphorylating) (EC 6.3.4.16), encoded by MetaCyc_GH1C_1176_MONOMER.
- H(+) + bicarbonate <-> CO(2) + H2O in the intracellular. carbonate hydro-lyase (carbon-dioxide-forming) (EC 1.6.5.4, 4.2.1.1), encoded by GYY_RS07180 [GYY_07335] or MetaCyc_GH1C_55_MONOMER or MetaCyc_GH1C_1459_MONOMER.

Subsystem: Nitrogen metabolism